AGORA2 Staphylococcus aureus subsp aureus H29: Urea cycle
Organism: Staphylococcus aureus subsp aureus H29
6 reactions and 7 genes.

- Acetyl-CoA + L-glutamate => N-acetyl-L-glutamate(2-) + CoA + H+ in the cytosol. N-acetylglutamate synthase (EC 2.3.1.1), encoded by 1258575.3.2181_19_1.peg or 1258575.3.2181_19_1.peg.
- N(2)-acetyl-L-ornithine + H2O <=> Acetate + Ornithine in the cytosol. Acetylornithine deacetylase, reversible (EC 3.5.1.14, 3.5.1.16), encoded by 1258575.3.2183.peg or 1258575.3.2642_8.peg.
- Carbamoyl phosphate + Ornithine <=> L-citrulline + H+ + phosphate in the cytosol. ornithine carbamoyltransferase (EC 2.1.3.3), encoded by 1258575.3.2131_21.peg or 1258575.3.747_21.peg.
- 2-acetamido-5-oxopentanoate + NADP+ + phosphate <=> N-acetyl-L-gamma-glutamyl phosphate(3-) + H+ + NADPH in the cytosol. N-acetyl-g-glutamyl-phosphate reductase (EC 1.2.1.38), encoded by 1258575.3.2180.peg.
- L-arginine + H2O => Ornithine + Urea in the cytosol. Arginase (EC 3.5.3.1), encoded by D835_RS0102045.
- S-Adenosylmethioninamine + Putrescine => 5-Methylthioadenosine + H+ + Spermidine in the cytosol. Spermidine Synthase (EC 2.5.1.16), no gene assigned.

Genes: 1258575.3.2181_19_1.peg, 1258575.3.2183.peg, 1258575.3.2642_8.peg, 1258575.3.2180.peg, D835_RS0102045, 1258575.3.2131_21.peg, 1258575.3.747_21.peg